Retinol metabolism in Limosilactobacillus reuteri
Subsystem of Lactobacillus reuteri strain KLR3006 (Tjmoutinho/Lactobacillus), a genome-scale metabolic model of Limosilactobacillus reuteri. It holds 4 reactions and 5 genes.
The model file names no subsystems; reactions are grouped by the subsystem or pathway that their identifiers have in BiGG, VMH, KEGG or MetaCyc, so a group may be only a fragment of its pathway.

1. Palmitoyl-CoA:retinol O-acyltransferase, EC 2.3.1.76
   Palmitoyl-CoA + Retinol <=> CoA + Retinol palmitate  (cytosol)
   Genes: 1598_._307_._peg_._2240

2. Acyl-CoA:retinol O-acyltransferase, EC 2.3.1.76
   Retinol + Acyl-CoA <=> CoA + H+ + Retinyl ester  (cytosol)
   Genes: 1598_._307_._peg_._2240

3. Retinol:NAD+ oxidoreductase, EC 1.1.1.1, 1.1.1.105
   NAD + Retinol <=> NADH + H+ + Retinal  (cytosol)
   Genes: 1598_._307_._peg_._1131 or 1598_._307_._peg_._1162 or 1598_._307_._peg_._1210 or 1598_._307_._peg_._811

4. Palmitoyl-CoA:retinol O-acyltransferase, EC 2.3.1.76
   Palmitoyl-CoA + 11-cis-Retinol <=> CoA + 11-cis-Retinyl palmitate  (cytosol)
   Genes: 1598_._307_._peg_._2240